Model Exported from COBRA Toolbox (SysBioGTU/iPc610-PrevotellaCopri): Tyrosine, Tryptophan, and Phenylalanine Metabolism
Organism: an organism or community that the file does not name
31 reactions and 18 genes.

reaction | equation | compartment | EC | gene rule | PMID
AROH: L-Arogenate hydro-lyase | L-Arogenate -> H2O + CO2 + L-Phenylalanine | cytoplasm | 4.2.1.51, 4.2.1.91 | PREVCOP_04653 | -
PHETA1: phenylalanine transaminase | 2-Oxoglutarate + L-Phenylalanine <-> L-Glutamate + Phenylpyruvate | cytoplasm | 2.6.1.1, 2.6.1.5, 2.6.1.57 | hisC or PREVCOP_04654 | -
TYRTA: tyrosine transaminase | 2-Oxoglutarate + L-Tyrosine <-> L-Glutamate + 3-(4-Hydroxyphenyl)pyruvate | cytoplasm | 2.6.1.1, 2.6.1.5, 2.6.1.57 | hisC or PREVCOP_04654 | -
TRPTA: tryptophan transaminase | 2-Oxoglutarate + L-Tryptophan <-> L-Glutamate + Indolepyruvate | cytoplasm | 2.6.1.27 | hisC or PREVCOP_04654 | -
ILDH: indolelactate dehydrogenase | proton + Nicotinamide adenine dinucleotide - reduced + Indolepyruvate <-> Nicotinamide adenine dinucleotide + indlac | cytoplasm | - | - | -
IOR: indolepyruvate ferredoxin oxidoreductase | Coenzyme A + Oxidized ferredoxin + Indolepyruvate <-> proton + CO2 + Reduced ferredoxin + S-2-(indol-3-yl)acetyl-CoA | cytoplasm | - | - | -
PACCOAL3r: phenylacetate-CoA ligase (indoleacetate) | Coenzyme A + ATP(4-) + indoleacetate <-> AMP + Diphosphate + S-2-(indol-3-yl)acetyl-CoA | cytoplasm | - | - | -
PLACOR: Phenyllactate oxidoreductase | Nicotinamide adenine dinucleotide + plac <-> proton + Nicotinamide adenine dinucleotide - reduced + Phenylpyruvate | cytoplasm | - | - | -
MBENZF: Potential methylbenzene formation | 2 H2O + 2 Nicotinamide adenine dinucleotide + L-Phenylalanine -> proton + 2 CO2 + 2 Nicotinamide adenine dinucleotide - reduced + Ammonium + mbenz | cytoplasm | - | - | -
PHPPAF: Potential phenylpropionate formation | proton + Nicotinamide adenine dinucleotide - reduced + L-Phenylalanine -> Nicotinamide adenine dinucleotide + Ammonium + phppa | cytoplasm | - | - | -
DDPA: 3-deoxy-D-arabino-heptulosonate 7-phosphate synthetase | H2O + Phosphoenolpyruvate + D-Erythrose 4-phosphate -> hydrogenphosphate + 2-Dehydro-3-deoxy-D-arabino-heptonate 7-phosphate | cytoplasm | 2.5.1.54 | PREVCOP_04655 | -
DHQS: 3-dehydroquinate synthase | 2-Dehydro-3-deoxy-D-arabino-heptonate 7-phosphate -> hydrogenphosphate + 3-Dehydroquinate | cytoplasm | 4.2.3.4 | aroB | -
DHQTi: 3-dehydroquinate dehydratase, irreversible | 3-Dehydroquinate -> H2O + 3-Dehydroshikimate | cytoplasm | 4.2.1.10 | aroQ | -
SHK3Dr: shikimate dehydrogenase | proton + Nicotinamide adenine dinucleotide phosphate - reduced + 3-Dehydroshikimate <-> Nicotinamide adenine dinucleotide phosphate + Shikimate | cytoplasm | 1.1.1.25, 1.1.1.282 | PREVCOP_04522 | -
SHKK: shikimate kinase | ATP(4-) + Shikimate -> proton + ADP + Shikimate 5-phosphate | cytoplasm | 2.7.1.71 | aroK | -
PSCVT: 3-phosphoshikimate 1-carboxyvinyltransferase | Phosphoenolpyruvate + Shikimate 5-phosphate <-> hydrogenphosphate + 5-O-(1-Carboxyvinyl)-3-phosphoshikimate | cytoplasm | 2.5.1.19 | aroA | -
CHORS: chorismate synthase | 5-O-(1-Carboxyvinyl)-3-phosphoshikimate -> hydrogenphosphate + chorismate | cytoplasm | 4.2.3.5 | aroC | -
ANS: anthranilate synthase | L-Glutamine + chorismate -> proton + L-Glutamate + pyruvate + Anthranilate | cytoplasm | 4.1.3.27 | (PREVCOP_03591 and PREVCOP_03590) or PREVCOP_04481 | -
ANPRT: anthranilate phosphoribosyltransferase | 5-Phospho-alpha-D-ribose 1-diphosphate + Anthranilate -> Diphosphate + N-(5-Phospho-D-ribosyl)anthranilate | cytoplasm | 2.4.2.18 | trpD | -
ANS2: anthranilate synthase 2 | Ammonium + chorismate -> H2O + proton + pyruvate + Anthranilate | cytoplasm | 4.1.3.27 | (PREVCOP_03591 and PREVCOP_03590) or PREVCOP_04481 | -
CHORM: chorismate mutase | chorismate -> Prephenate | cytoplasm | 5.4.99.5 | PREVCOP_04655 | -
LARGNAT: L-arogenate:2-oxoglutarate aminotransferase | L-Arogenate + Oxaloacetate <-> proton + L-Aspartate + Prephenate | cytoplasm | - | PREVCOP_04654 | -
PPND: prephenate dehydrogenase | Nicotinamide adenine dinucleotide + Prephenate -> CO2 + Nicotinamide adenine dinucleotide - reduced + 3-(4-Hydroxyphenyl)pyruvate | cytoplasm | 1.3.1.12 | PREVCOP_04656 | -
PPND2: PrephenateNADP+ oxidoreductase(decarboxylating) | Nicotinamide adenine dinucleotide phosphate + Prephenate -> Nicotinamide adenine dinucleotide phosphate - reduced + CO2 + 3-(4-Hydroxyphenyl)pyruvate | cytoplasm | 1.3.1.13 | PREVCOP_04656 | -
PPNDH: prephenate dehydratase | proton + Prephenate -> H2O + CO2 + Phenylpyruvate | cytoplasm | 4.2.1.51, 4.2.1.91 | PREVCOP_04653 | -
IGPS: indole-3-glycerol-phosphate synthase | proton + 1-(2-Carboxyphenylamino)-1-deoxy-D-ribulose 5-phosphate -> H2O + CO2 + C'-(3-Indolyl)-glycerol 3-phosphate | cytoplasm | 4.1.1.48 | trpC | -
TRPS1: tryptophan synthase (indoleglycerol phosphate) | L-Serine + C'-(3-Indolyl)-glycerol 3-phosphate -> H2O + L-Tryptophan + Glyceraldehyde 3-phosphate | cytoplasm | 4.2.1.20 | trpA and trpB | -
TRPS3r: (1S,2R)-1-C-(indol-3-yl)glycerol 3-phosphate | C'-(3-Indolyl)-glycerol 3-phosphate <-> Glyceraldehyde 3-phosphate + Indole | cytoplasm | - | trpA and trpB | -
TRPS2: tryptophan synthase (indole) | L-Serine + Indole -> H2O + L-Tryptophan | cytoplasm | 4.2.1.122, 4.2.1.20 | trpB and trpA | -
SKATOLEF: Potential skatole/ methylindole formation | 2 H2O + 2 Nicotinamide adenine dinucleotide + L-Tryptophan -> proton + 2 CO2 + 2 Nicotinamide adenine dinucleotide - reduced + Ammonium + skatole | cytoplasm | - | - | -
4HBZF: Potential 4-hydroxybenzoic acid formation | 4 H2O + 5 Nicotinamide adenine dinucleotide + L-Tyrosine -> 5 proton + 2 CO2 + 5 Nicotinamide adenine dinucleotide - reduced + Ammonium + 4-hydroxybenzoate | cytoplasm | - | - | -

Genes: trpD, PREVCOP_03591, PREVCOP_03590, PREVCOP_04481, PREVCOP_04653, PREVCOP_04655, aroC, aroB, aroQ, trpC, PREVCOP_04654, hisC, PREVCOP_04656, aroA, PREVCOP_04522, aroK, trpA, trpB